blankName (saracardoso/Metabolic_Models): Bile acid biosynthesis (part 1 of 2)
Organism: Homo sapiens
230 reactions and 97 genes.

1. MAR01581, EC 1.14.13.17
   cholesterol + H+ + NADPH + O2 -> 7alpha-hydroxycholesterol + H2O + NADP+  (endoplasmic reticulum)
   Genes: CYP7A1
   Evidence: PMID 1591235, 2106520, 7288293 Closed in the default model.

2. MAR01584, EC 1.1.1.181
   7alpha-hydroxycholesterol + NAD+ -> 7alpha-hydroxycholest-4-en-3-one + H+ + NADH  (endoplasmic reticulum)
   Genes: HSD3B7 Closed in the default model.

3. MAR01589, EC 1.14.13.95
   7alpha-hydroxycholest-4-en-3-one + H+ + NADPH + O2 -> 7alpha,12alpha-dihydroxycholest-4-en-3-one + H2O + NADP+  (endoplasmic reticulum)
   Genes: CYP8B1
   Evidence: PMID 1591235, 6806291 Closed in the default model.

4. MAR01590, EC 1.14.13.95
   7alpha-hydroxycholest-4-en-3-one + H+ + NADH + O2 -> 7alpha,12alpha-dihydroxycholest-4-en-3-one + H2O + NAD+  (endoplasmic reticulum)
   Genes: CYP8B1 Closed in the default model.

5. MAR01585, EC 1.1.1.181
   7alpha-hydroxycholesterol + NADP+ -> 7alpha-hydroxycholest-4-en-3-one + H+ + NADPH  (endoplasmic reticulum)
   Genes: HSD3B7
   Evidence: PMID 12679481 Closed in the default model.

6. MAR01595, EC 1.3.1.3, 1.3.99.6
   7alpha,12alpha-dihydroxycholest-4-en-3-one + H+ + NADPH -> 7alpha,12alpha-dihydroxy-5beta-cholestan-3-one + NADP+  (cytosol)
   Genes: AKR1D1
   Evidence: PMID 7508385 Closed in the default model.

7. MAR01598, EC 1.1.1.50
   7alpha,12alpha-dihydroxy-5beta-cholestan-3-one + H+ + NADH -> 5beta-cholestan-3alpha,7alpha,12alpha-triol + NAD+  (cytosol)
   Genes: AKR1C4
   Evidence: PMID 1591235, 3459552 Closed in the default model.

8. MAR01604, EC 1.14.13.15
   5beta-cholestan-3alpha,7alpha,12alpha-triol + H+ + NADPH + O2 -> 5beta-cholestane-3alpha,7alpha,12alpha,26-tetrol + H2O + NADP+  (cytosol)
   Genes: CYP27A1
   Evidence: PMID 1591235, 271969, 4026854, 7077149 Closed in the default model.

9. MAR01608, EC 1.14.13.15
   5beta-cholestane-3alpha,7alpha,12alpha,26-tetrol + NAD+ -> 3alpha,7alpha,12alpha-trihydroxy-5beta-cholestan-26-al + H+ + NADH  (cytosol)
   Genes: CYP27A1
   Evidence: PMID 1591235, 6338006 Closed in the default model.

10. MAR01611, EC 1.14.13.15
   3alpha,7alpha,12alpha-trihydroxy-5beta-cholestan-26-al + H2O + NAD+ -> 3alpha,7alpha,12alpha-trihydroxy-5beta-cholestanate + 2 H+ + NADH  (cytosol)
   Genes: CYP27A1
   Evidence: PMID 1591235, 5723340, 5914340 Closed in the default model.

11. MAR01627, EC 6.2.1.7
   3alpha,7alpha,12alpha-trihydroxy-5beta-cholestanate + ATP + CoA -> 25(R)THCA-CoA + AMP + PPi  (cytosol)
   Genes: SLC27A5 or SLC27A2
   Evidence: PMID 10479480, 10749848, 11980911

12. Aldehyde Dehydrogenase (NAD+), EC 1.2.1.3
   3alpha,7alpha,12alpha-trihydroxy-5beta-cholestanate + 2 H+ + NADH -> H2O + NAD+ + 3alpha,7alpha,12alpha-trihydroxy-5beta-cholestan-27-al  (cytosol)
   Genes: ALDH3A1 or ALDH9A1
   Evidence: PMID 1591235 Closed in the default model.

13. RE2626C
   H2O + NADP+ + 3alpha,7alpha,12alpha-trihydroxy-5beta-cholestan-27-al -> 3alpha,7alpha,12alpha-trihydroxy-5beta-cholestanate + 2 H+ + NADPH  (cytosol)
   Evidence: PMID 9210654, 9660774 Closed in the default model.

14. MAR01803, EC 1.14.13.15
   3alpha,7alpha,12alpha-trihydroxy-5beta-cholestan-26-al + H+ + NADH -> 5beta-cholestane-3alpha,7alpha,12alpha,27-tetraol + NAD+  (cytosol)
   Genes: CYP27A1
   Evidence: PMID 9660774 Closed in the default model.

15. MAR01804, EC 1.14.13.-
   5beta-cholestane-3alpha,7alpha,12alpha,27-tetraol + H+ + NADPH + O2 -> 5beta-cholestane-3alpha,7alpha,12alpha,27,27-pentaol + H2O + NADP+  (cytosol)
   Genes: CYP2E1 or CYP27A1
   Evidence: PMID 9210654, 9660774 Closed in the default model.

16. RE3252C
   5beta-cholestane-3alpha,7alpha,12alpha,27,27-pentaol -> H2O + 3alpha,7alpha,12alpha-trihydroxy-5beta-cholestan-27-al  (cytosol)
   Evidence: PMID 9210654, 9660774 Closed in the default model.

17. RE3251C
   5beta-cholestane-3alpha,7alpha,12alpha,26-tetrol + H+ + NADPH + O2 -> 5beta-cholestane-3alpha,7alpha,12alpha,27,27-pentaol + H2O + NADP+  (cytosol)
   Evidence: PMID 9210654, 9660774 Closed in the default model.

18. MAR01599, EC 1.1.1.50, 1.1.1.213
   7alpha,12alpha-dihydroxy-5beta-cholestan-3-one + H+ + NADPH -> 5beta-cholestan-3alpha,7alpha,12alpha-triol + NADP+  (cytosol)
   Genes: AKR1C2 or AKR1C1 or AKR1C3 or AKR1C4
   Evidence: PMID 1591235, 3459552 Closed in the default model.

19. MAR01605, EC 1.14.13.15
   5beta-cholestan-3alpha,7alpha,12alpha-triol + H+ + NADPH + O2 -> 5beta-cholestane-3alpha,7alpha,12alpha,26-tetrol + H2O + NADP+  (mitochondria)
   Genes: CYP27A1
   Evidence: PMID 1708392, 2019602, 9660774 Closed in the default model.

20. MAR01609, EC 1.14.13.15
   5beta-cholestane-3alpha,7alpha,12alpha,26-tetrol + NAD+ -> 3alpha,7alpha,12alpha-trihydroxy-5beta-cholestan-26-al + H+ + NADH  (mitochondria)
   Genes: CYP27A1 Closed in the default model.

21. MAR01613, EC 1.14.13.15
   3alpha,7alpha,12alpha-trihydroxy-5beta-cholestan-26-al + NADH + O2 -> 3alpha,7alpha,12alpha-trihydroxy-5beta-cholestanate + H2O + NAD+  (mitochondria)
   Genes: CYP27A1 Closed in the default model.

22. Aldehyde Dehydrogenase (NAD+), EC 1.2.1.3
   3alpha,7alpha,12alpha-trihydroxy-5beta-cholestanate + 2 H+ + NADH -> 3alpha,7alpha,12alpha-trihydroxy-5beta-cholestan-27-al + H2O + NAD+  (mitochondria)
   Genes: ALDH2 or ALDH1B1 or ALDH7A1
   Evidence: PMID 1591235

23. MAR01806, EC 1.14.13.15
   3alpha,7alpha,12alpha-trihydroxy-5beta-cholestan-27-al + H+ + NADH <-> 5beta-cholestane-3alpha,7alpha,12alpha,27-tetraol + NAD+  (mitochondria)
   Genes: CYP27A1
   Evidence: PMID 9660774

24. MAR01802, EC 1.14.13.-
   5beta-cholestan-3alpha,7alpha,12alpha-triol + H+ + NADPH + O2 <-> 5beta-cholestane-3alpha,7alpha,12alpha,27-tetraol + H2O + NADP+  (mitochondria)
   Genes: CYP2E1 or CYP27A1
   Evidence: PMID 9660774, 9660774, 9210654

25. MAR01805, EC 1.14.13.-
   5beta-cholestane-3alpha,7alpha,12alpha,27-tetraol + H+ + NADPH + O2 -> 5beta-cholestane-3alpha,7alpha,12alpha,27,27-pentaol + H2O + NADP+  (mitochondria)
   Genes: CYP2E1 or CYP27A1
   Evidence: PMID 9210654, 9660774 Closed in the default model.

26. MAR01807, EC 1.14.13.15
   3alpha,7alpha,12alpha-trihydroxy-5beta-cholestan-27-al + H2O -> 5beta-cholestane-3alpha,7alpha,12alpha,27,27-pentaol  (mitochondria)
   Genes: CYP27A1
   Evidence: PMID 9210654, 9660774 Closed in the default model.

27. RE2626M
   3alpha,7alpha,12alpha-trihydroxy-5beta-cholestan-27-al + H2O + NADP+ -> 3alpha,7alpha,12alpha-trihydroxy-5beta-cholestanate + 2 H+ + NADPH  (mitochondria)
   Genes: CYP27A1
   Evidence: PMID 9210654, 9660774 Closed in the default model.

28. MAR01614, EC 1.14.13.15
   3alpha,7alpha,12alpha-trihydroxy-5beta-cholestan-26-al + NADPH + O2 -> 3alpha,7alpha,12alpha-trihydroxy-5beta-cholestanate + H2O + NADP+  (mitochondria)
   Genes: CYP27A1
   Evidence: PMID 1708392, 9660774 Closed in the default model.

29. MAR01610, EC 1.14.13.15
   5beta-cholestane-3alpha,7alpha,12alpha,26-tetrol + NADP+ -> 3alpha,7alpha,12alpha-trihydroxy-5beta-cholestan-26-al + H+ + NADPH  (mitochondria)
   Genes: CYP27A1
   Evidence: PMID 1708392, 9660774 Closed in the default model.

30. RE2625M, EC 1.14.13.67
   5beta-cholestane-3alpha,7alpha,12alpha,26-tetrol + NAD+ -> 3alpha,7alpha,12alpha-trihydroxy-5beta-cholestan-27-al + H+ + NADH  (mitochondria)
   Genes: CYP27A1
   Evidence: PMID 9660774 Closed in the default model.

31. RE3251M
   5beta-cholestane-3alpha,7alpha,12alpha,26-tetrol + H+ + NADPH + O2 -> 5beta-cholestane-3alpha,7alpha,12alpha,27,27-pentaol + H2O + NADP+  (mitochondria)
   Genes: CYP27A1
   Evidence: PMID 9210654, 9660774 Closed in the default model.

32. MAR01624, EC 6.2.1.7
   3alpha,7alpha,12alpha-trihydroxy-5beta-cholestanate + ATP + CoA -> 25(R)THCA-CoA + AMP + PPi  (endoplasmic reticulum)
   Genes: SLC27A5 or SLC27A2
   Evidence: PMID 10198260, 3183523, 8301225

33. MAR01625, EC 6.2.1.7
   3alpha,7alpha,12alpha-trihydroxy-5beta-cholestanate + ATP + CoA -> 25(R)THCA-CoA + AMP + PPi  (peroxisome)
   Genes: SLC27A5 or SLC27A2

34. MAR01632, EC 5.1.99.4
   25(R)THCA-CoA -> 25(S)THCA-CoA  (peroxisome)
   Genes: AMACR
   Evidence: PMID 11864182, 11060344, 10709654, 11060344, 11060344

35. MAR01638, EC 1.3.3.6, 1.17.99.-
   25(S)THCA-CoA + FADH2 + O2 -> 3alpha,7alpha,12alpha-trihydroxy-5beta-cholest-24-enoyl-CoA + FAD + 2 H2O  (peroxisome)
   Genes: ACOX3 or ACOX1

36. MAR01642, EC 4.2.1.107
   3alpha,7alpha,12alpha-trihydroxy-5beta-cholest-24-enoyl-CoA + H2O -> (24R,25R)3alpha,7alpha,12alpha,24-tetrahydroxy-5beta-cholestanoyl-CoA  (peroxisome)
   Genes: ACAA1 and EHHADH and HSD17B4
   Evidence: PMID 8902629

37. MAR01646, EC 1.1.1.35, 1.1.1.211
   (24R,25R)3alpha,7alpha,12alpha,24-tetrahydroxy-5beta-cholestanoyl-CoA + NAD+ -> 3alpha,7alpha,12alpha-trihydroxy-5beta-24-oxocholestanoyl-CoA + H+ + NADH  (peroxisome)
   Genes: ACAA1 and EHHADH and HSD17B4
   Evidence: PMID 11330072

38. MAR01652, EC 2.3.1.176, 2.3.1.16
   3alpha,7alpha,12alpha-trihydroxy-5beta-24-oxocholestanoyl-CoA + CoA -> choloyl-CoA + propanoyl-CoA  (peroxisome)
   Genes: ACAA1 or SCP2 or MYO5B
   Evidence: PMID 1121274, 11356164, 6378901

39. MAR01663, EC 3.1.2.27
   choloyl-CoA + H2O -> cholate + CoA + H+  (peroxisome)
   Genes: ACOT8
   Evidence: PMID 11454857, 10944470, 10817395, 11673457

40. MAR01667, EC 2.3.1.65
   choloyl-CoA + taurine -> CoA + taurocholate  (peroxisome)
   Genes: BAAT
   Evidence: PMID 10884298, 12239217, 12543708, 15026425, 3741411, 6884990 Closed in the default model.

41. Bile Acid Coenzyme A: Amino Acid N-Acyltransferase, EC 2.3.1.65
   choloyl-CoA + glycine -> CoA + glycocholate  (peroxisome)
   Genes: BAAT Closed in the default model.

42. Hydroxysteroid (17-Beta) Dehydrogenase 4, EC 3.10.1.1
   3alpha,7alpha,12alpha-trihydroxy-5beta-cholest-24-enoyl-CoA + H+ + NADPH + O2 -> 3alpha,7alpha,12alpha-trihydroxy-5beta-24-oxocholestanoyl-CoA + H2O + NADP+  (peroxisome)
   Genes: HSD17B4

43. MAR01639, EC 1.3.3.6, 1.17.99.-
   25(S)THCA-CoA + O2 -> 3alpha,7alpha,12alpha-trihydroxy-5beta-cholest-24-enoyl-CoA + H2O2  (peroxisome)
   Genes: ACOX3 or ACOX1
   Evidence: PMID 11356170, 8943006 Closed in the default model.

44. MAR01635, EC 5.1.99.4
   25(R)THCA-CoA -> 25(S)THCA-CoA  (mitochondria)
   Genes: AMACR
   Evidence: PMID 11864182, 11060344, 10709654, 11060344, 11060344

45. MAR01637, EC 1.3.3.6, 1.17.99.-
   25(S)THCA-CoA + O2 -> 3alpha,7alpha,12alpha-trihydroxy-5beta-cholest-24-enoyl-CoA + H2O2  (mitochondria)
   Genes: ACOX3 or ACOX1
   Evidence: PMID 10709654

46. MAR01653, EC 2.3.1.176, 2.3.1.16
   3alpha,7alpha,12alpha-trihydroxy-5beta-24-oxocholestanoyl-CoA + CoA -> choloyl-CoA + propanoyl-CoA  (mitochondria)
   Genes: ACAA1 or SCP2 or MYO5B
   Evidence: PMID 1121274, 11356164, 6378901

47. MAR01662, EC 3.1.2.27
   choloyl-CoA + H2O -> cholate + CoA + H+  (mitochondria)
   Genes: ACOT8
   Evidence: PMID 11454857, 10944470, 10817395, 11673457

48. MAR03799, EC 3.1.2.2
   H2O + propanoyl-CoA -> CoA + H+ + propanoate  (mitochondria)
   Genes: ACOT7 or ACOT2 or BAAT or ACOT4 or ACOT1 or ACOT6
   Evidence: PMID 11013297, 11013297 Closed in the default model.

49. MAR01659
   ATP [cytosol] + choloyl-CoA [cytosol] + H2O [cytosol] -> ADP [cytosol] + choloyl-CoA [peroxisome] + H+ [cytosol] + Pi [cytosol]
   Genes: IDH3G or PDZD4 or ABCD1 or SLC6A8 or PNCK or DUSP9 or SSR4 or SRPK3 or BCAP31 or PLXNB3 or L1CAM
   Evidence: PMID 18619829 Closed in the default model.

50. MAR01660, EC 3.1.2.27
   choloyl-CoA + H2O -> cholate + CoA + H+  (cytosol)
   Genes: ACOT8
   Evidence: PMID 10884298

51. MAR01830, EC 1.14.13.17
   cholate + H2O + NADP+ -> 3alpha,12alpha-dihydroxy-5beta-cholanate + H+ + NADPH + O2  (cytosol)
   Genes: CYP7A1
   Evidence: PMID 12393855, 11344576 Closed in the default model.

52. MAR01832, EC 6.2.1.7
   3alpha,12alpha-dihydroxy-5beta-cholanate + ATP + CoA <-> AMP + deoxycholoyl-CoA + PPi  (cytosol)
   Genes: SLC27A5 or SLC27A2
   Evidence: PMID 6639941

53. MAR01835, EC 2.3.1.65
   CoA + H+ + taurodeoxycholate <-> deoxycholoyl-CoA + taurine  (cytosol)
   Genes: BAAT
   Evidence: PMID 11980911, 11980911, 10884298

54. MAR10069
   deoxycholoyl-CoA + glycine -> CoA + glycodeoxycholate  (cytosol)

55. MAR01834, EC 3.5.1.24
   3alpha,12alpha-dihydroxy-5beta-cholanate + glycine + H+ <-> glycodeoxycholate + H2O  (cytosol)

56. Glycodeoxycholic acid sulfotransferase, EC 2.8.2.14
   glycodeoxycholate + PAPS -> H+ + PAP + Glycodeoxycholic acid 3-sulfate  (cytosol)
   Genes: SULT2A1
   Evidence: PMID 16949895, 19131563, 25210150 Closed in the default model.

57. MAR01843, EC 2.8.2.14
   PAPS + taurolithocholate <-> H+ + PAP + sulfotaurolithocholate  (cytosol)
   Genes: SULT2A1

58. MAR01668, EC 2.3.1.65
   choloyl-CoA + taurine -> CoA + taurocholate  (cytosol)
   Genes: BAAT
   Evidence: PMID 10884298, 12239217, 12543708, 15026425, 3741411, 6884990

59. Taurocholic acid sulfotransferase, EC 2.8.2.14
   PAPS + taurocholate -> H+ + PAP + Taurocholic acid 3-sulfate  (cytosol)
   Genes: SULT2A1
   Evidence: PMID 16949895, 19131563, 25210150 Closed in the default model.

60. MAR01723, EC 2.3.1.65
   chenodeoxycholoyl-CoA + taurine -> CoA + taurochenodeoxycholate  (cytosol)
   Genes: BAAT
   Evidence: PMID 12810727, 6884990

61. Taurochenodeoxycholic acid 6alpha-hydroxylase, EC 1.14.13.97
   NADPH + O2 + taurochenodeoxycholate -> H2O + NADP+ + Taurohyocholic acid; N-(3alpha,6alpha,7alpha-Trihydroxy-5beta-cholan-24-oyl)taurine  (cytosol)
   Genes: CYP3A4
   Evidence: PMID 10216279, 17263554 Closed in the default model.

62. Taurochenodeoxycholic acid sulfotransferase, EC 2.8.2.14
   PAPS + taurochenodeoxycholate -> H+ + PAP + Taurochenodeoxycholic acid 3-sulfate  (cytosol)
   Genes: SULT2A1
   Evidence: PMID 16949895, 19131563, 25210150 Closed in the default model.

63. MAR01841, EC 6.2.1.-, 2.3.1.65
   AMP + H+ + PPi + taurolithocholate <-> ATP + lithocholate + taurine  (cytosol)
   Genes: BAAT
   Evidence: PMID 11980911, 11980911

64. MAR01838, EC 1.14.13.97
   2 H+ + lithocholate + NADPH + O2 -> H2O + hyodeoxycholate + NADP+  (cytosol)
   Genes: CYP3A4 Closed in the default model.

65. UDP-Glucuronosyltransferase (UGT) cytosolic (hyodeoxycholic acid), EC 2.4.1.17
   hyodeoxycholate + UDP-glucuronate -> H+ + UDP + Hyodeoxycholic acid-24glucuronide, HDCA-24G  (cytosol)
   Genes: UGT2A3 or UGT2A1 or UGT1A3
   Evidence: PMID 10529008, 8244999, 21995321, 23756265 Closed in the default model.

66. UDP-Glucuronosyltransferase (UGT) cytosolic (hyodeoxycholic acid), EC 2.4.1.17
   hyodeoxycholate + UDP-glucuronate -> H+ + UDP + Hyodeoxycholic acid-6glucuronide, HDCA-6G  (cytosol)
   Genes: UGT2A3 or UGT2B4 or UGT2B7 or UGT2A1
   Evidence: PMID 10529008, 8244999, 23756265 Closed in the default model.

67. MAR10121, EC 6.2.1.7
   ATP + CoA + hyodeoxycholate -> AMP + H+ + PPi + hyodeoxycholoyl-CoA  (cytosol) Closed in the default model.

68. MAR10122
   H2O + hyodeoxycholoyl-CoA -> CoA + hyodeoxycholate  (cytosol) Closed in the default model.

69. MAR10123
   taurine + hyodeoxycholoyl-CoA -> CoA + H+ + tauro-hyodeoxycholic acid  (cytosol) Closed in the default model.

70. MAR10124
   glycine + hyodeoxycholoyl-CoA -> CoA + H+ + glycohyodeoxycholic acid  (cytosol) Closed in the default model.

71. MAR01839, EC 1.14.13.95
   H+ + lithocholate + NADPH + O2 -> 3alpha,12alpha-dihydroxy-5beta-cholanate + H2O + NADP+  (cytosol)
   Genes: CYP8B1
   Evidence: PMID 11980911

72. 3-dehydro-deoxycholic acid formation, EC 1.14.13.97
   3alpha,12alpha-dihydroxy-5beta-cholanate + H+ + NADPH + O2 -> 2 H2O + NADP+ + 3-dehydro-Deoxycholate  (cytosol)
   Genes: CYP3A4
   Evidence: PMID 15708356, 17263554 Closed in the default model.

73. UDP-Glucuronosyltransferase (UGT) cytosolic (deoxycholic acid), EC 2.4.1.17
   3alpha,12alpha-dihydroxy-5beta-cholanate + UDP-glucuronate -> UDP + Deoxycholic acid-24glucuronide, CDA-24G  (cytosol)
   Genes: UGT2B7 or UGT2A1
   Evidence: PMID 23756265, 21995321 Closed in the default model.

74. UDP-Glucuronosyltransferase (UGT) cytosolic (deoxycholic acid), EC 2.4.1.17
   3alpha,12alpha-dihydroxy-5beta-cholanate + UDP-glucuronate -> UDP + Deoxycholic acid-3glucuronide, CDA-3G  (cytosol)
   Genes: UGT2B7 or UGT2A1
   Evidence: PMID 23756265, 21995321 Closed in the default model.

75. Deoxycholic acid sulfotransferase, EC 2.8.2.14
   3alpha,12alpha-dihydroxy-5beta-cholanate + PAPS -> H+ + PAP + Deoxycholic acid 3-sulfate  (cytosol)
   Genes: SULT2A1
   Evidence: PMID 16949895, 19131563, 25210150 Closed in the default model.

76. MAR01844, EC 6.2.1.-, 2.3.1.65
   AMP + glycolithocholate + H+ + PPi <-> ATP + glycine + lithocholate  (cytosol)
   Genes: BAAT
   Evidence: PMID 11980911, 11980911

77. MAR01670, EC 2.3.1.65
   choloyl-CoA + glycine -> CoA + glycocholate  (cytosol)
   Genes: BAAT
   Evidence: PMID 10884298, 12239217, 12543708, 15026425, 3741411, 6884990

78. Glycocholic acid sulfotransferase, EC 2.8.2.14
   glycocholate + PAPS -> H+ + PAP + Glycocholic acid 3-sulfate  (cytosol)
   Genes: SULT2A1
   Evidence: PMID 16949895, 19131563, 25210150 Closed in the default model.

79. MAR01722, EC 2.3.1.65
   chenodeoxycholoyl-CoA + glycine -> CoA + glycochenodeoxycholate  (cytosol)
   Genes: BAAT
   Evidence: PMID 12810727, 6884990 Closed in the default model.

80. Glycochenodeoxycholic acid sulfotransferase, EC 2.8.2.14
   glycochenodeoxycholate + PAPS -> H+ + PAP + Glycochenodeoxycholic acid 3-sulfate  (cytosol)
   Genes: SULT2A1
   Evidence: PMID 16949895, 19131563, 25210150 Closed in the default model.

81. Formation of Glycoursodeoxycholate
   glycine + Ursodeoxycholyl Coenzyme A -> CoA + glycoursodeoxycholate  (cytosol)
   Genes: BAAT
   Evidence: PMID 11344576, 6631218 Closed in the default model.

82. Transport of Bile Acid, Glycoursodeoxycholate, Active Transport
   ATP [cytosol] + glycoursodeoxycholate [cytosol] + H2O [cytosol] -> ADP [cytosol] + glycoursodeoxycholate [extracellular] + H+ [cytosol] + Pi [cytosol]
   Genes: ABCB11 or ABCC3 or ABCC11
   Evidence: PMID 19498215 Closed in the default model.

83. Glycoursodeoxycholic acid sulfotransferase, EC 2.8.2.14
   glycoursodeoxycholate + PAPS -> H+ + PAP + Glycoursodeoxycholic acid 3-sulfate  (cytosol)
   Genes: SULT2A1
   Evidence: PMID 16949895, 19131563, 25210150 Closed in the default model.

84. MAR10108
   glycine + hyocholoyl-CoA -> CoA + H+ + glycohyocholic acid  (cytosol)
   Evidence: PMID 12810727, 6884990 Closed in the default model.

85. MAR10114
   glycine + dehydrocholoyl-CoA -> CoA + H+ + glycodehydrocholic acid  (cytosol)
   Evidence: PMID 12810727, 6884990 Closed in the default model.

86. MAR10131
   glycine + ursodeoxycholoyl-CoA -> CoA + glycoursodeoxycholate  (cytosol)

87. 3-dehydro-lithocholic acid formation, EC 1.14.13.97
   H+ + lithocholate + NADPH + O2 -> 2 H2O + NADP+ + 3-dehydro-Lithocholate  (cytosol)
   Genes: CYP3A4
   Evidence: PMID 15708356, 17263554 Closed in the default model.

88. UDP-Glucuronosyltransferase (UGT) cytosolic (lithocholic acid), EC 2.4.1.17
   lithocholate + UDP-glucuronate -> UDP + Lithocholic acid-24glucuronide, CDCA-24G  (cytosol)
   Genes: UGT2A3 or UGT2B7 or UGT2A1 or UGT1A3
   Evidence: PMID 17058234, 23756265, 25210150 Closed in the default model.

89. UDP-Glucuronosyltransferase (UGT) cytosolic (lithocholic acid), EC 2.4.1.17
   lithocholate + UDP-glucuronate -> UDP + Lithocholic acid-3glucuronide, CDCA-3G  (cytosol)
   Genes: UGT2A3 or UGT2B7 or UGT2A1
   Evidence: PMID 17058234, 23756265, 25210150, 16749861, 10529008, 21995321 Closed in the default model.

90. Lithocholic acid sulfotransferase, EC 2.8.2.14
   lithocholate + PAPS -> H+ + PAP + Lithocholic acid 3-sulfate  (cytosol)
   Genes: SULT2A1
   Evidence: PMID 16949895, 19131563, 25210150 Closed in the default model.

91. Formation of Tauroursodeoxycholate
   taurine + Ursodeoxycholyl Coenzyme A -> CoA + tauroursodeoxycholate  (cytosol)
   Genes: BAAT
   Evidence: PMID 11344576, 6631218 Closed in the default model.

92. Transport of Bile Acid, Tauroursodeoxycholate, Active Transport
   ATP [cytosol] + H2O [cytosol] + tauroursodeoxycholate [cytosol] -> ADP [cytosol] + H+ [cytosol] + Pi [cytosol] + tauroursodeoxycholate [extracellular]
   Genes: ABCB11 or ABCC3 or ABCC11
   Evidence: PMID 19498215 Closed in the default model.

93. Tauroursodeoxycholic acid sulfotransferase, EC 2.8.2.14
   PAPS + tauroursodeoxycholate -> H+ + PAP + Tauroursodeoxycholic acid 3-sulfate  (cytosol)
   Genes: SULT2A1
   Evidence: PMID 16949895, 19131563, 25210150 Closed in the default model.

94. MAR10099
   taurine + omega-muricholoyl-CoA -> CoA + H+ + tauro-omega-muricholic acid  (cytosol)
   Evidence: PMID 12810727, 6884990 Closed in the default model.

95. MAR10107
   taurine + hyocholoyl-CoA -> CoA + H+ + taurohyocholic acid  (cytosol)
   Evidence: PMID 12810727, 6884990 Closed in the default model.

96. MAR10113
   taurine + dehydrocholoyl-CoA -> CoA + H+ + taurodehydrocholic acid  (cytosol)
   Evidence: PMID 12810727, 6884990 Closed in the default model.

97. MAR10130
   taurine + ursodeoxycholoyl-CoA -> CoA + tauroursodeoxycholate  (cytosol)

98. 3-dehydrocholic acid formation, EC 1.14.13.97
   cholate + H+ + NADPH + O2 -> 2 H2O + NADP+ + 3-Dehydrocholic acid; 3oxo-7alpha,12alpha-Dihydroxy-5beta-cholan-24-oic acid  (cytosol)
   Genes: CYP3A4
   Evidence: PMID 15708356, 17263554 Closed in the default model.

99. UDP-Glucuronosyltransferase (UGT) cytosolic (cholic acid), EC 2.4.1.17
   cholate + UDP-glucuronate -> UDP + Cholic acid-24glucuronide, CA-24G  (cytosol)
   Genes: UGT2A1
   Evidence: PMID 10529008, 8244999, 21995321, 23756265 Closed in the default model.

100. Cholic acid sulfotransferase, EC 2.8.2.14
   cholate + PAPS -> H+ + PAP + Cholic acid 3-sulfate  (cytosol)
   Genes: SULT2A1
   Evidence: PMID 16949895, 19131563, 25210150 Closed in the default model.

101. MAR01673, EC 1.3.1.3, 1.3.99.6
   7alpha-hydroxycholest-4-en-3-one + H+ + NADPH -> 7alpha-hydroxy-5beta-cholestan-3-one + NADP+  (cytosol)
   Genes: AKR1D1
   Evidence: PMID 7508385 Closed in the default model.

102. MAR01676, EC 1.1.1.213, 1.1.1.50
   7alpha-hydroxy-5beta-cholestan-3-one + H+ + NADPH -> 5beta-cholestane-3alpha,7alpha-diol + NADP+  (cytosol)
   Genes: AKR1C2 or AKR1C1 or AKR1C3 or AKR1C4
   Evidence: PMID 1554355, 1591235, 3459552 Closed in the default model.

103. MAR01681, EC 1.14.13.15
   5beta-cholestane-3alpha,7alpha-diol + H+ + NADPH + O2 -> 5beta-cholestane-3alpha,7alpha,26-triol + H2O + NADP+  (cytosol)
   Genes: CYP27A1
   Evidence: PMID 1708392, 2019602, 9660774 Closed in the default model.

104. RE1826C, EC 1.1.1.1
   5beta-cholestane-3alpha,7alpha-diol + H+ + NADPH + O2 -> H2O + NADP+ + 5beta-cholestane-3alpha,7alpha,27-triol  (cytosol)
   Evidence: PMID 11454857 Closed in the default model.

105. RE1804C, EC 1.5.3.11
   NAD+ + 5beta-cholestane-3alpha,7alpha,27-triol -> 3alpha,7alpha-dihydroxy-5beta-cholestan-26-al + H+ + NADH  (cytosol)
   Evidence: PMID 9660774 Closed in the default model.

106. MAR01684, EC 1.1.1.1
   3alpha,7alpha-dihydroxy-5beta-cholestan-26-al + H+ + NADH -> 5beta-cholestane-3alpha,7alpha,26-triol + NAD+  (cytosol)
   Genes: ADHFE1 or ADH6 or ADH1A or ADH7 or ADH1B or ADH5 or ADH4 or ADH1C
   Evidence: PMID 5487878, 6338006, 6379302 Closed in the default model.

107. MAR01692, EC 1.2.1.3
   3alpha,7alpha-dihydroxy-5beta-cholestan-26-al + H2O + NAD+ -> 3alpha,7alpha-dihydroxy-5beta-cholestanate + 2 H+ + NADH  (cytosol)
   Genes: ALDH3A2 or ALDH2 or ALDH1B1 or ALDH9A1 or ALDH7A1
   Evidence: PMID 11182138, 8155713, 9538213 Closed in the default model.

108. MAR01697, EC 6.2.1.28, 6.2.1.7
   3alpha,7alpha-dihydroxy-5beta-cholestanate + ATP + CoA -> 25(R)DHCA-CoA + AMP + PPi  (cytosol)
   Genes: SLC27A5 or SLC27A2
   Evidence: PMID 10479480, 10749848, 11980911

109. Propionyl Coenzyme A C2-Trimethyltridecanoyltransferase, EC 2.3.1.154
   25(R)DHCA-CoA + CoA + O2 -> chenodeoxycholoyl-CoA + H2O + propanoyl-CoA  (cytosol)
   Evidence: PMID 10706581 Closed in the default model.

110. MAR01718, EC 3.1.2.2
   chenodeoxycholoyl-CoA + H2O -> chenodiol + CoA + H+  (cytosol)
   Genes: ACOT7 or ACOT2 or BAAT or ACOT4 or ACOT1 or ACOT6
   Evidence: PMID 11673457, 11454857, 10944470, 10817395 Closed in the default model.

111. MAR01726, EC 6.2.1.7
   AMP + chenodeoxycholoyl-CoA + PPi <-> ATP + chenodiol + CoA  (cytosol)
   Genes: SLC27A5 or SLC27A2
   Evidence: PMID 10749848, 10884298, 15026425, 438652, 6173037

112. MAR01729, EC 2.8.2.14
   chenodiol + PAPS -> H+ + PAP + sulfochenodeoxycholate  (cytosol)
   Genes: SULT2A1 Closed in the default model.

113. MAR01730, EC 3.1.6.2
   H2O + sulfochenodeoxycholate -> chenodiol + H+ + sulfate  (cytosol)
   Genes: STS
   Evidence: PMID 1606923, 10049998

114. RE1807C, EC 5.3.3.8
   3alpha,7alpha-dihydroxy-5beta-cholestan-26-al + H2O + NADP+ -> 3alpha,7alpha-dihydroxy-5beta-cholestanate + 2 H+ + NADPH  (cytosol)
   Evidence: PMID 9660774 Closed in the default model.

115. MAR01678, EC 1.1.1.50
   7alpha-hydroxy-5beta-cholestan-3-one + H+ + NADH -> 5beta-cholestane-3alpha,7alpha-diol + NAD+  (cytosol)
   Genes: AKR1C4
   Evidence: PMID 1554355, 1591235, 3459552 Closed in the default model.

116. MAR01682, EC 1.14.13.15
   5beta-cholestane-3alpha,7alpha-diol + H+ + NADPH + O2 -> 5beta-cholestane-3alpha,7alpha,26-triol + H2O + NADP+  (mitochondria)
   Genes: CYP27A1
   Evidence: PMID 1708392, 2019602, 9660774 Closed in the default model.